Organism: Mus musculus
Category: Metabolite Pathway / Metabolic
Propagated by homology from SMP0026518

Summary:
A triglyceride (TG, triacylglycerol, TAG, or triacylglyceride) is an ester derived from glycerol and three fatty acids. Triglycerides are the main constituents of body fat in humans and other animals, as well as vegetable fat. They are also present in the blood to enable the bidirectional transference of adipose fat and blood glucose from the liver, and are a major component of human skin oils (Wikipedia). De novo biosynthesis of triglycerides is also known as the phosphatidic acid pathway, and it is mainly associated with the liver and adipose tissue. All membrane-localized enzymes are coloured dark green in the image. First, dihydroxyacetone phosphate (or glycerone phosphate) from glycolysis is used by the cytosolic enzyme glycerol-3-phosphate dehydrogenase [NAD(+)] to synthesize sn-glycerol 3-phosphate. Second, the mitochondrial outer membrane enzyme glycerol-3-phosphate acyltransferase esterifies an acyl-group to the sn-1 position of sn-glycerol 3-phosphate to form 1-acyl-sn-glycerol 3-phosphate (lysophosphatidic acid or LPA). The next three steps are localized to the endoplasmic reticulum membrane. The enzyme 1-acyl-sn-glycerol-3-phosphate acyltransferase converts LPA into phosphatidic acid (1,2-diacyl-sn-glycerol 3-phosphate) by esterifying an acyl-group to the sn-2 position of the glycerol backbone. Next, magnesium-dependent phosphatidate phosphatase catalyzes the conversion of phosphatidic acid into diacylglycerol. Last, the enzyme diacylglycerol O-acyltransferase synthesizes triacylglycerol from diacylglycerol and a fatty acyl-CoA.

Reactions and transport:
1. NADH + Dihydroxyacetone phosphate + Hydrogen Ion => NAD + Glycerol 3-phosphate; enzyme: Glycerol-3-phosphate dehydrogenase [NAD(+)], cytoplasmic (Gpd1)
2. Docosanoyl-CoA + Glycerol 3-phosphate => Coenzyme A + LPA(22:0/0:0); enzyme: Glycerol-3-phosphate acyltransferase 1, mitochondrial (Gpam)
3. Transport: LPA(22:0/0:0) [Mitochondrial Outer Membrane] => LPA(22:0/0:0) [Endoplasmic Reticulum Membrane]
4. Lauroyl-CoA + LPA(22:0/0:0) => Coenzyme A + PA(22:0/12:0); enzyme: 1-acyl-sn-glycerol-3-phosphate acyltransferase beta (Agpat2)
5. Water + PA(22:0/12:0) => DG(22:0/12:0/0:0) + Phosphate; enzyme: Phosphatidate phosphatase LPIN1 (Lpin1)
6. DG(22:0/12:0/0:0) + Octanoyl-CoA => Coenzyme A + TG(22:0/12:0/8:0); enzyme: Diacylglycerol O-acyltransferase 1 (Dgat1)

Linked pathways:
Glycolysis via Dihydroxyacetone phosphate

Proteins:
Diacylglycerol O-acyltransferase 1 (Dgat1, Q9Z2A7); Glycerol-3-phosphate acyltransferase 1, mitochondrial (Gpam, Q61586); Phosphatidate phosphatase LPIN1 (Lpin1, Q91ZP3); 1-acyl-sn-glycerol-3-phosphate acyltransferase beta (Agpat2, Q8K3K7); Glycerol-3-phosphate dehydrogenase [NAD(+)], cytoplasmic (Gpd1, P13707)

Metabolites:
Coenzyme A; DG(22:0/12:0/0:0); Dihydroxyacetone phosphate; Docosanoyl-CoA; Glycerol 3-phosphate; Hydrogen Ion; LPA(22:0/0:0); Lauroyl-CoA; NAD; NADH; Octanoyl-CoA; PA(22:0/12:0); Phosphate; TG(22:0/12:0/8:0); Water

References:
PMID 8944226, PMID 3027100, PMID 3755721, PMID 3015943, PMID 11792863, PMID 11138012, PMID 16141072

Pathway: De Novo Triacylglycerol Biosynthesis TG(22:0/12:0/8:0) (SMP0101119, PW102159)